sulfolactate degradation III in an organism or community that the file does not name
Subsystem of Gallimonas_sp944367465_corn_gapFilled_adapted (ParkinsonLab/Chicken_microbiome), a genome-scale metabolic model of an organism or community that the file does not name. It holds 7 reactions and 2 genes.

- 2-Oxoglutarate + L-Aspartate <-> L-Glutamate + Oxaloacetate in the cytosol. L-Aspartate:2-oxoglutarate aminotransferase (EC 2.6.1.1), encoded by k141_437_4439_3294 or k141_843_3104_1917.
- 2-Oxoglutarate + L-Phenylalanine <-> L-Glutamate + Phenylpyruvate in the cytosol. L-Phenylalanine:2-oxoglutarate aminotransferase (EC 2.6.1.1, 2.6.1.57, 2.6.1.27), encoded by k141_437_4439_3294 or k141_843_3104_1917.
- 2-Oxoglutarate + L-Tyrosine <-> L-Glutamate + p-hydroxyphenylpyruvate in the cytosol. L-Tyrosine:2-oxoglutarate aminotransferase (EC 2.6.1.1), encoded by k141_437_4439_3294 or k141_843_3104_1917.
- 2-Oxoglutarate + L-Cysteine <-> L-Glutamate + Mercaptopyruvate in the cytosol. L-Cysteine:2-oxoglutarate aminotransferase (EC 2.6.1.1), encoded by k141_437_4439_3294 or k141_843_3104_1917.
- 2-Oxoglutarate + L-Cysteate <-> L-Glutamate + 3-Sulfopyruvate in the cytosol. L-Cysteate:2-oxoglutarate aminotransferase (EC 2.6.1.1), encoded by k141_437_4439_3294 or k141_843_3104_1917.
- 2-Oxoglutarate + 3-Sulfinoalanine <-> L-Glutamate + 3-Sulfinopyruvate in the cytosol. 3-Sulfino-L-alanine:2-oxoglutarate aminotransferase (EC 2.6.1.1), encoded by k141_437_4439_3294 or k141_843_3104_1917.
- 2-Oxoglutarate + (2S,4R)-2-amino-4-hydroxypentanedioate <-> L-Glutamate + (2R)-2-hydroxy-4-oxopentanedioate in the cytosol. L-erythro-4-Hydroxyglutamate:2-oxoglutarate aminotransferase (EC 2.6.1.1), encoded by k141_437_4439_3294 or k141_843_3104_1917.

Genes: k141_437_4439_3294, k141_843_3104_1917